Nitrogen metabolism in an organism or community that the file does not name
Subsystem of gapfilled_cpd00028_c0 (C-CoMP-STC/GEM-mit1002), a genome-scale metabolic model of an organism or community that the file does not name. It holds 6 reactions and 5 genes.
The model file names no subsystems; reactions are grouped by the subsystem or pathway that their identifiers have in BiGG, VMH, KEGG or MetaCyc, so a group may be only a fragment of its pathway.

- H+ + H2CO3 <-> H2O + CO2 in the cytosol. carbonate hydro-lyase (carbon-dioxide-forming) (EC 4.2.1.1), encoded by 1093.
- H+ + H2CO3 + Cyanate <-> CO2 + Carbamate in the cytosol. Cyanate C-N-lyase (EC 4.2.1.104), encoded by 1465.
- 2 H+ + Carbamate -> CO2 + NH3 in the cytosol. carbamate hydro-lyase (EC 3.5.1.110, 4.2.1.104), no gene assigned.
- 2 H2O + NH3 + 6 Oxidizedferredoxin <-> 7 H+ + Nitrite + 6 Reducedferredoxin in the cytosol. Ammonia:ferredoxin oxidoreductase (EC 1.7.7.1), no gene assigned.
- 3 NADH + 5 H+ + Nitrite -> 2 H2O + 3 NAD + NH3 in the cytosol. ammonium-hydroxide:NADP+ oxidoreductase (EC 1.6.6.-, 1.7.1.15, 1.7.1.4), encoded by 681 and 679 and 680.
- 3 NADPH + 5 H+ + Nitrite -> 2 H2O + 3 NADP + NH3 in the cytosol. Nitrite reductase (NAD(P)H) (EC 1.7.1.4), encoded by 679 or 680.

Genes: 681, 679, 680, 1093, 1465